Pathway: Metabolic pathways - Shewanella sediminis (part 1 of 9)
KEGG pathway sse01100
Organism: Shewanella sediminis (Prokaryotes > Bacteria > other Gammaproteobacteria > Shewanella)
Derived from the reference map by orthology, which does not show that the pathway is active here.
Class: Pathway map

[Fatty acid biosynthesis, elongation (module M00083, complete in this genome)]
Step 1: Acetyl-[acyl-carrier protein] + Malonyl-[acyl-carrier protein] <=> Acetoacetyl-[acp]. Acetyl-[acyl-carrier protein] + Malonyl-[acyl-carrier protein] <=> Acetoacetyl-[acp] + CO2 + Acyl-carrier protein (R04355, EC 2.3.1.179, 2.3.1.41). Catalysed by 3-oxoacyl-[acyl-carrier-protein] synthase I: Ssed_0313, Ssed_1644; 3-oxoacyl-[acyl-carrier-protein] synthase II: Ssed_0310, Ssed_2622.
Step 2: Acetoacetyl-[acp] <=> (3R)-3-Hydroxybutanoyl-[acyl-carrier protein]. (3R)-3-Hydroxybutanoyl-[acyl-carrier protein] + NADP+ <=> Acetoacetyl-[acp] + NADPH + H+ (R04533, EC 1.1.1.100). Catalysed by 3-oxoacyl-[acyl-carrier protein] reductase: Ssed_0311, Ssed_1479, Ssed_2624, Ssed_3534.
Step 3: (3R)-3-Hydroxybutanoyl-[acyl-carrier protein] <=> But-2-enoyl-[acyl-carrier protein]. (3R)-3-Hydroxybutanoyl-[acyl-carrier protein] <=> But-2-enoyl-[acyl-carrier protein] + H2O (R04428, EC 4.2.1.59). Catalysed by 3-hydroxyacyl-[acyl-carrier protein] dehydratase / trans-2-decenoyl-[acyl-carrier protein] isomerase: Ssed_2468; 3-hydroxyacyl-[acyl-carrier-protein] dehydratase: Ssed_3150.
Step 4: But-2-enoyl-[acyl-carrier protein] <=> Butyryl-[acp]. Butyryl-[acp] + NAD+ <=> But-2-enoyl-[acyl-carrier protein] + NADH + H+ (R04429, EC 1.3.1.9). Catalysed by enoyl-[acyl-carrier protein] reductase / trans-2-enoyl-CoA reductase (NAD+): Ssed_1547, Ssed_3538.
Step 5: Butyryl-[acp] + Malonyl-[acyl-carrier protein] <=> 3-Oxohexanoyl-[acp]. Butyryl-[acp] + Malonyl-[acyl-carrier protein] <=> 3-Oxohexanoyl-[acp] + CO2 + Acyl-carrier protein (R04952, EC 2.3.1.179, 2.3.1.41). Catalysed by 3-oxoacyl-[acyl-carrier-protein] synthase I: Ssed_0313, Ssed_1644; 3-oxoacyl-[acyl-carrier-protein] synthase II: Ssed_0310, Ssed_2622.
Step 6: 3-Oxohexanoyl-[acp] <=> (3R)-3-Hydroxyhexanoyl-[acyl-carrier protein]. (3R)-3-Hydroxyhexanoyl-[acyl-carrier protein] + NADP+ <=> 3-Oxohexanoyl-[acp] + NADPH + H+ (R04953, EC 1.1.1.100). Catalysed by 3-oxoacyl-[acyl-carrier protein] reductase: Ssed_0311, Ssed_1479, Ssed_2624, Ssed_3534.
Step 7: (3R)-3-Hydroxyhexanoyl-[acyl-carrier protein] <=> trans-Hex-2-enoyl-[acp]. (3R)-3-Hydroxyhexanoyl-[acyl-carrier protein] <=> trans-Hex-2-enoyl-[acp] + H2O (R04954, EC 4.2.1.59). Catalysed by 3-hydroxyacyl-[acyl-carrier protein] dehydratase / trans-2-decenoyl-[acyl-carrier protein] isomerase: Ssed_2468; 3-hydroxyacyl-[acyl-carrier-protein] dehydratase: Ssed_3150.
Step 8: trans-Hex-2-enoyl-[acp] <=> Hexanoyl-[acp]. Hexanoyl-[acp] + NAD+ <=> trans-Hex-2-enoyl-[acp] + NADH + H+ (R04955, EC 1.3.1.9). Catalysed by enoyl-[acyl-carrier protein] reductase / trans-2-enoyl-CoA reductase (NAD+): Ssed_1547, Ssed_3538.
Step 9: Hexanoyl-[acp] + Malonyl-[acyl-carrier protein] <=> 3-Oxooctanoyl-[acp]. Hexanoyl-[acp] + Malonyl-[acyl-carrier protein] <=> 3-Oxooctanoyl-[acp] + CO2 + Acyl-carrier protein (R04957, EC 2.3.1.179, 2.3.1.41). Catalysed by 3-oxoacyl-[acyl-carrier-protein] synthase I: Ssed_0313, Ssed_1644; 3-oxoacyl-[acyl-carrier-protein] synthase II: Ssed_0310, Ssed_2622.
Step 10: 3-Oxooctanoyl-[acp] <=> (3R)-3-Hydroxyoctanoyl-[acyl-carrier protein]. (3R)-3-Hydroxyoctanoyl-[acyl-carrier protein] + NADP+ <=> 3-Oxooctanoyl-[acp] + NADPH + H+ (R04536, EC 1.1.1.100). Catalysed by 3-oxoacyl-[acyl-carrier protein] reductase: Ssed_0311, Ssed_1479, Ssed_2624, Ssed_3534.
Step 11: (3R)-3-Hydroxyoctanoyl-[acyl-carrier protein] <=> trans-Oct-2-enoyl-[acp]. (3R)-3-Hydroxyoctanoyl-[acyl-carrier protein] <=> trans-Oct-2-enoyl-[acp] + H2O (R04537, EC 4.2.1.59). Catalysed by 3-hydroxyacyl-[acyl-carrier protein] dehydratase / trans-2-decenoyl-[acyl-carrier protein] isomerase: Ssed_2468; 3-hydroxyacyl-[acyl-carrier-protein] dehydratase: Ssed_3150.
Step 12: trans-Oct-2-enoyl-[acp] <=> Octanoyl-[acp]. Octanoyl-[acp] + NAD+ <=> trans-Oct-2-enoyl-[acp] + NADH + H+ (R04958, EC 1.3.1.9). Catalysed by enoyl-[acyl-carrier protein] reductase / trans-2-enoyl-CoA reductase (NAD+): Ssed_1547, Ssed_3538.
Step 13: Octanoyl-[acp] + Malonyl-[acyl-carrier protein] <=> 3-Oxodecanoyl-[acp]. Octanoyl-[acp] + Malonyl-[acyl-carrier protein] <=> 3-Oxodecanoyl-[acp] + CO2 + Acyl-carrier protein (R04960, EC 2.3.1.179, 2.3.1.41). Catalysed by 3-oxoacyl-[acyl-carrier-protein] synthase I: Ssed_0313, Ssed_1644; 3-oxoacyl-[acyl-carrier-protein] synthase II: Ssed_0310, Ssed_2622.
Step 14: 3-Oxodecanoyl-[acp] <=> (3R)-3-Hydroxydecanoyl-[acyl-carrier protein]. (3R)-3-Hydroxydecanoyl-[acyl-carrier protein] + NADP+ <=> 3-Oxodecanoyl-[acp] + NADPH (R04534, EC 1.1.1.100). Catalysed by 3-oxoacyl-[acyl-carrier protein] reductase: Ssed_0311, Ssed_1479, Ssed_2624, Ssed_3534.
Step 15: (3R)-3-Hydroxydecanoyl-[acyl-carrier protein] <=> trans-Dec-2-enoyl-[acp]. (3R)-3-Hydroxydecanoyl-[acyl-carrier protein] <=> trans-Dec-2-enoyl-[acp] + H2O (R04535, EC 4.2.1.59). Catalysed by 3-hydroxyacyl-[acyl-carrier protein] dehydratase / trans-2-decenoyl-[acyl-carrier protein] isomerase: Ssed_2468; 3-hydroxyacyl-[acyl-carrier-protein] dehydratase: Ssed_3150.
Step 16: trans-Dec-2-enoyl-[acp] <=> Decanoyl-[acp]. Decanoyl-[acp] + NAD+ <=> trans-Dec-2-enoyl-[acp] + NADH + H+ (R04961, EC 1.3.1.9). Catalysed by enoyl-[acyl-carrier protein] reductase / trans-2-enoyl-CoA reductase (NAD+): Ssed_1547, Ssed_3538.
Step 17: Decanoyl-[acp] + Malonyl-[acyl-carrier protein] <=> 3-Oxododecanoyl-[acp]. Decanoyl-[acp] + Malonyl-[acyl-carrier protein] <=> 3-Oxododecanoyl-[acp] + CO2 + Acyl-carrier protein (R04963, EC 2.3.1.179, 2.3.1.41). Catalysed by 3-oxoacyl-[acyl-carrier-protein] synthase I: Ssed_0313, Ssed_1644; 3-oxoacyl-[acyl-carrier-protein] synthase II: Ssed_0310, Ssed_2622.
Step 18: 3-Oxododecanoyl-[acp] <=> (3R)-3-Hydroxydodecanoyl-[acyl-carrier protein]. (3R)-3-Hydroxydodecanoyl-[acyl-carrier protein] + NADP+ <=> 3-Oxododecanoyl-[acp] + NADPH + H+ (R04964, EC 1.1.1.100). Catalysed by 3-oxoacyl-[acyl-carrier protein] reductase: Ssed_0311, Ssed_1479, Ssed_2624, Ssed_3534.
Step 19: (3R)-3-Hydroxydodecanoyl-[acyl-carrier protein] <=> trans-Dodec-2-enoyl-[acp]. (3R)-3-Hydroxydodecanoyl-[acyl-carrier protein] <=> trans-Dodec-2-enoyl-[acp] + H2O (R04965, EC 4.2.1.59). Catalysed by 3-hydroxyacyl-[acyl-carrier protein] dehydratase / trans-2-decenoyl-[acyl-carrier protein] isomerase: Ssed_2468; 3-hydroxyacyl-[acyl-carrier-protein] dehydratase: Ssed_3150.
Step 20: trans-Dodec-2-enoyl-[acp] <=> Dodecanoyl-[acyl-carrier protein]. Dodecanoyl-[acyl-carrier protein] + NAD+ <=> trans-Dodec-2-enoyl-[acp] + NADH + H+ (R04724, EC 1.3.1.9). Catalysed by enoyl-[acyl-carrier protein] reductase / trans-2-enoyl-CoA reductase (NAD+): Ssed_1547, Ssed_3538.
Step 21: Dodecanoyl-[acyl-carrier protein] + Malonyl-[acyl-carrier protein] <=> 3-Oxotetradecanoyl-[acp]. Dodecanoyl-[acyl-carrier protein] + Malonyl-[acyl-carrier protein] <=> 3-Oxotetradecanoyl-[acp] + CO2 + Acyl-carrier protein (R04726, EC 2.3.1.179, 2.3.1.41). Catalysed by 3-oxoacyl-[acyl-carrier-protein] synthase I: Ssed_0313, Ssed_1644; 3-oxoacyl-[acyl-carrier-protein] synthase II: Ssed_0310, Ssed_2622.
Step 22: 3-Oxotetradecanoyl-[acp] <=> (3R)-3-Hydroxytetradecanoyl-[acyl-carrier protein]. (3R)-3-Hydroxytetradecanoyl-[acyl-carrier protein] + NADP+ <=> 3-Oxotetradecanoyl-[acp] + NADPH + H+ (R04566, EC 1.1.1.100). Catalysed by 3-oxoacyl-[acyl-carrier protein] reductase: Ssed_0311, Ssed_1479, Ssed_2624, Ssed_3534.
Step 23: (3R)-3-Hydroxytetradecanoyl-[acyl-carrier protein] <=> trans-Tetradec-2-enoyl-[acp]. (3R)-3-Hydroxytetradecanoyl-[acyl-carrier protein] <=> trans-Tetradec-2-enoyl-[acp] + H2O (R04568, EC 4.2.1.59). Catalysed by 3-hydroxyacyl-[acyl-carrier protein] dehydratase / trans-2-decenoyl-[acyl-carrier protein] isomerase: Ssed_2468; 3-hydroxyacyl-[acyl-carrier-protein] dehydratase: Ssed_3150.
Step 24: trans-Tetradec-2-enoyl-[acp] <=> Tetradecanoyl-[acp]. Tetradecanoyl-[acp] + NAD+ <=> trans-Tetradec-2-enoyl-[acp] + NADH + H+ (R04966, EC 1.3.1.9). Catalysed by enoyl-[acyl-carrier protein] reductase / trans-2-enoyl-CoA reductase (NAD+): Ssed_1547, Ssed_3538.
Step 25: Tetradecanoyl-[acp] + Malonyl-[acyl-carrier protein] <=> 3-Oxohexadecanoyl-[acp]. Tetradecanoyl-[acp] + Malonyl-[acyl-carrier protein] <=> 3-Oxohexadecanoyl-[acp] + CO2 + Acyl-carrier protein (R04968, EC 2.3.1.179, 2.3.1.41). Catalysed by 3-oxoacyl-[acyl-carrier-protein] synthase I: Ssed_0313, Ssed_1644; 3-oxoacyl-[acyl-carrier-protein] synthase II: Ssed_0310, Ssed_2622.
Step 26: 3-Oxohexadecanoyl-[acp] <=> (3R)-3-Hydroxypalmitoyl-[acyl-carrier protein]. (3R)-3-Hydroxypalmitoyl-[acyl-carrier protein] + NADP+ <=> 3-Oxohexadecanoyl-[acp] + NADPH + H+ (R04543, EC 1.1.1.100). Catalysed by 3-oxoacyl-[acyl-carrier protein] reductase: Ssed_0311, Ssed_1479, Ssed_2624, Ssed_3534.
Step 27: (3R)-3-Hydroxypalmitoyl-[acyl-carrier protein] <=> trans-Hexadec-2-enoyl-[acp]. (3R)-3-Hydroxypalmitoyl-[acyl-carrier protein] <=> trans-Hexadec-2-enoyl-[acp] + H2O (R04544, EC 4.2.1.59). Catalysed by 3-hydroxyacyl-[acyl-carrier protein] dehydratase / trans-2-decenoyl-[acyl-carrier protein] isomerase: Ssed_2468; 3-hydroxyacyl-[acyl-carrier-protein] dehydratase: Ssed_3150.
Step 28: trans-Hexadec-2-enoyl-[acp] <=> Hexadecanoyl-[acp]. Hexadecanoyl-[acp] + NAD+ <=> trans-Hexadec-2-enoyl-[acp] + NADH + H+ (R04969, EC 1.3.1.9). Catalysed by enoyl-[acyl-carrier protein] reductase / trans-2-enoyl-CoA reductase (NAD+): Ssed_1547, Ssed_3538.

[beta-Oxidation (module M00087, complete in this genome)]
Step 1: Palmitoyl-CoA <=> trans-Hexadec-2-enoyl-CoA. Palmitoyl-CoA + FAD <=> trans-Hexadec-2-enoyl-CoA + FADH2 (R01279, EC 1.3.8.7, 1.3.99.-). Catalysed by acyl-CoA dehydrogenase: Ssed_3347; acyl-CoA dehydrogenase: Ssed_1999, Ssed_2067.
Step 2: trans-Hexadec-2-enoyl-CoA <=> (S)-3-Hydroxyhexadecanoyl-CoA. (S)-3-Hydroxyhexadecanoyl-CoA <=> trans-Hexadec-2-enoyl-CoA + H2O (R04738, EC 4.2.1.17). Catalysed by 3-hydroxyacyl-CoA dehydrogenase / enoyl-CoA hydratase / 3-hydroxybutyryl-CoA epimerase: Ssed_1629; 3-hydroxyacyl-CoA dehydrogenase / enoyl-CoA hydratase / 3-hydroxybutyryl-CoA epimerase / enoyl-CoA isomerase: Ssed_0023.
Step 3: (S)-3-Hydroxyhexadecanoyl-CoA <=> 3-Oxopalmitoyl-CoA. (S)-3-Hydroxyhexadecanoyl-CoA + NAD+ <=> 3-Oxopalmitoyl-CoA + NADH + H+ (R04737, EC 1.1.1.35). Catalysed by 3-hydroxyacyl-CoA dehydrogenase / enoyl-CoA hydratase / 3-hydroxybutyryl-CoA epimerase: Ssed_1629; 3-hydroxyacyl-CoA dehydrogenase / enoyl-CoA hydratase / 3-hydroxybutyryl-CoA epimerase / enoyl-CoA isomerase: Ssed_0023.
Step 4: 3-Oxopalmitoyl-CoA <=> Tetradecanoyl-CoA + Acetyl-CoA. Tetradecanoyl-CoA + Acetyl-CoA <=> CoA + 3-Oxopalmitoyl-CoA (R03991, EC 2.3.1.16). Catalysed by acetyl-CoA acyltransferase: Ssed_0022, Ssed_1628.
Step 5: Tetradecanoyl-CoA <=> trans-Tetradec-2-enoyl-CoA. Tetradecanoyl-CoA + FAD <=> trans-Tetradec-2-enoyl-CoA + FADH2 (R03990, EC 1.3.8.7, 1.3.99.-). Catalysed by acyl-CoA dehydrogenase: Ssed_3347; acyl-CoA dehydrogenase: Ssed_1999, Ssed_2067.
Step 6: trans-Tetradec-2-enoyl-CoA <=> (S)-3-Hydroxytetradecanoyl-CoA. (S)-3-Hydroxytetradecanoyl-CoA <=> trans-Tetradec-2-enoyl-CoA + H2O (R04740, EC 4.2.1.17). Catalysed by 3-hydroxyacyl-CoA dehydrogenase / enoyl-CoA hydratase / 3-hydroxybutyryl-CoA epimerase: Ssed_1629; 3-hydroxyacyl-CoA dehydrogenase / enoyl-CoA hydratase / 3-hydroxybutyryl-CoA epimerase / enoyl-CoA isomerase: Ssed_0023.
Step 7: (S)-3-Hydroxytetradecanoyl-CoA <=> 3-Oxotetradecanoyl-CoA. (S)-3-Hydroxytetradecanoyl-CoA + NAD+ <=> 3-Oxotetradecanoyl-CoA + NADH (R04739, EC 1.1.1.35). Catalysed by 3-hydroxyacyl-CoA dehydrogenase / enoyl-CoA hydratase / 3-hydroxybutyryl-CoA epimerase: Ssed_1629; 3-hydroxyacyl-CoA dehydrogenase / enoyl-CoA hydratase / 3-hydroxybutyryl-CoA epimerase / enoyl-CoA isomerase: Ssed_0023.
Step 8: 3-Oxotetradecanoyl-CoA <=> Lauroyl-CoA + Acetyl-CoA. Lauroyl-CoA + Acetyl-CoA <=> CoA + 3-Oxotetradecanoyl-CoA (R03858, EC 2.3.1.16). Catalysed by acetyl-CoA acyltransferase: Ssed_0022, Ssed_1628.
Step 9: Lauroyl-CoA <=> 2-trans-Dodecenoyl-CoA. Lauroyl-CoA + FAD <=> 2-trans-Dodecenoyl-CoA + FADH2 (R03857, EC 1.3.8.7, 1.3.99.-). Catalysed by acyl-CoA dehydrogenase: Ssed_3347; acyl-CoA dehydrogenase: Ssed_1999, Ssed_2067.
Step 10: 2-trans-Dodecenoyl-CoA <=> (S)-3-Hydroxydodecanoyl-CoA. (S)-3-Hydroxydodecanoyl-CoA <=> 2-trans-Dodecenoyl-CoA + H2O (R04170, EC 4.2.1.17). Catalysed by 3-hydroxyacyl-CoA dehydrogenase / enoyl-CoA hydratase / 3-hydroxybutyryl-CoA epimerase: Ssed_1629; 3-hydroxyacyl-CoA dehydrogenase / enoyl-CoA hydratase / 3-hydroxybutyryl-CoA epimerase / enoyl-CoA isomerase: Ssed_0023.
Step 11: (S)-3-Hydroxydodecanoyl-CoA <=> 3-Oxododecanoyl-CoA. (S)-3-Hydroxydodecanoyl-CoA + NAD+ <=> 3-Oxododecanoyl-CoA + NADH + H+ (R04741, EC 1.1.1.35). Catalysed by 3-hydroxyacyl-CoA dehydrogenase / enoyl-CoA hydratase / 3-hydroxybutyryl-CoA epimerase: Ssed_1629; 3-hydroxyacyl-CoA dehydrogenase / enoyl-CoA hydratase / 3-hydroxybutyryl-CoA epimerase / enoyl-CoA isomerase: Ssed_0023.
Step 12: 3-Oxododecanoyl-CoA <=> Decanoyl-CoA + Acetyl-CoA. Decanoyl-CoA + Acetyl-CoA <=> CoA + 3-Oxododecanoyl-CoA (R04742, EC 2.3.1.16). Catalysed by acetyl-CoA acyltransferase: Ssed_0022, Ssed_1628.
Step 13: Decanoyl-CoA <=> trans-Dec-2-enoyl-CoA. Decanoyl-CoA + FAD <=> trans-Dec-2-enoyl-CoA + FADH2 (R04754, EC 1.3.8.7, 1.3.99.-). Catalysed by acyl-CoA dehydrogenase: Ssed_3347; acyl-CoA dehydrogenase: Ssed_1999, Ssed_2067.
Step 14: trans-Dec-2-enoyl-CoA <=> (S)-Hydroxydecanoyl-CoA. (S)-Hydroxydecanoyl-CoA <=> trans-Dec-2-enoyl-CoA + H2O (R04744, EC 4.2.1.17). Catalysed by 3-hydroxyacyl-CoA dehydrogenase / enoyl-CoA hydratase / 3-hydroxybutyryl-CoA epimerase: Ssed_1629; 3-hydroxyacyl-CoA dehydrogenase / enoyl-CoA hydratase / 3-hydroxybutyryl-CoA epimerase / enoyl-CoA isomerase: Ssed_0023.
Step 15: (S)-Hydroxydecanoyl-CoA <=> 3-Oxodecanoyl-CoA. Reaction R04743. No gene is listed for this step.
Step 16: 3-Oxodecanoyl-CoA <=> Octanoyl-CoA + Acetyl-CoA. Octanoyl-CoA + Acetyl-CoA <=> CoA + 3-Oxodecanoyl-CoA (R03778, EC 2.3.1.16). Catalysed by acetyl-CoA acyltransferase: Ssed_0022, Ssed_1628.
Step 17: Octanoyl-CoA <=> trans-Oct-2-enoyl-CoA. Octanoyl-CoA + FAD <=> trans-Oct-2-enoyl-CoA + FADH2 (R03777, EC 1.3.8.7, 1.3.99.-). Catalysed by acyl-CoA dehydrogenase: Ssed_3347; acyl-CoA dehydrogenase: Ssed_1999, Ssed_2067.
Step 18: trans-Oct-2-enoyl-CoA <=> (S)-3-Hydroxyoctanoyl-CoA. (S)-3-Hydroxyoctanoyl-CoA <=> trans-Oct-2-enoyl-CoA + H2O (R04746, EC 4.2.1.17). Catalysed by 3-hydroxyacyl-CoA dehydrogenase / enoyl-CoA hydratase / 3-hydroxybutyryl-CoA epimerase: Ssed_1629; 3-hydroxyacyl-CoA dehydrogenase / enoyl-CoA hydratase / 3-hydroxybutyryl-CoA epimerase / enoyl-CoA isomerase: Ssed_0023.
Step 19: (S)-3-Hydroxyoctanoyl-CoA <=> 3-Oxooctanoyl-CoA. (S)-3-Hydroxyoctanoyl-CoA + NAD+ <=> 3-Oxooctanoyl-CoA + NADH + H+ (R04745, EC 1.1.1.35). Catalysed by 3-hydroxyacyl-CoA dehydrogenase / enoyl-CoA hydratase / 3-hydroxybutyryl-CoA epimerase: Ssed_1629; 3-hydroxyacyl-CoA dehydrogenase / enoyl-CoA hydratase / 3-hydroxybutyryl-CoA epimerase / enoyl-CoA isomerase: Ssed_0023.
Step 20: 3-Oxooctanoyl-CoA <=> Hexanoyl-CoA + Acetyl-CoA. Hexanoyl-CoA + Acetyl-CoA <=> CoA + 3-Oxooctanoyl-CoA (R04747, EC 2.3.1.16). Catalysed by acetyl-CoA acyltransferase: Ssed_0022, Ssed_1628.
Step 21: Hexanoyl-CoA <=> trans-Hex-2-enoyl-CoA. Hexanoyl-CoA + FAD <=> trans-Hex-2-enoyl-CoA + FADH2 (R04751, EC 1.3.8.7, 1.3.99.-). Catalysed by acyl-CoA dehydrogenase: Ssed_3347; acyl-CoA dehydrogenase: Ssed_1999, Ssed_2067.
Step 22: trans-Hex-2-enoyl-CoA <=> (S)-Hydroxyhexanoyl-CoA. (S)-Hydroxyhexanoyl-CoA <=> trans-Hex-2-enoyl-CoA + H2O (R04749, EC 4.2.1.17). Catalysed by 3-hydroxyacyl-CoA dehydrogenase / enoyl-CoA hydratase / 3-hydroxybutyryl-CoA epimerase: Ssed_1629; 3-hydroxyacyl-CoA dehydrogenase / enoyl-CoA hydratase / 3-hydroxybutyryl-CoA epimerase / enoyl-CoA isomerase: Ssed_0023.
Step 23: (S)-Hydroxyhexanoyl-CoA <=> 3-Oxohexanoyl-CoA. (S)-Hydroxyhexanoyl-CoA + NAD+ <=> 3-Oxohexanoyl-CoA + NADH + H+ (R04748, EC 1.1.1.35). Catalysed by 3-hydroxyacyl-CoA dehydrogenase / enoyl-CoA hydratase / 3-hydroxybutyryl-CoA epimerase: Ssed_1629; 3-hydroxyacyl-CoA dehydrogenase / enoyl-CoA hydratase / 3-hydroxybutyryl-CoA epimerase / enoyl-CoA isomerase: Ssed_0023.
Step 24: 3-Oxohexanoyl-CoA <=> Butanoyl-CoA + Acetyl-CoA. Acetyl-CoA + Butanoyl-CoA <=> CoA + 3-Oxohexanoyl-CoA (R01177, EC 2.3.1.16, 2.3.1.9). Catalysed by acetyl-CoA C-acetyltransferase: Ssed_1473, Ssed_3533; acetyl-CoA acyltransferase: Ssed_0022, Ssed_1628.
Step 25: Butanoyl-CoA <=> Crotonoyl-CoA. Butanoyl-CoA + FAD <=> FADH2 + Crotonoyl-CoA (R01175, EC 1.3.8.7, 1.3.99.-). Catalysed by acyl-CoA dehydrogenase: Ssed_3347; acyl-CoA dehydrogenase: Ssed_1999, Ssed_2067.
Step 26: Crotonoyl-CoA <=> (S)-3-Hydroxybutanoyl-CoA. (S)-3-Hydroxybutanoyl-CoA <=> Crotonoyl-CoA + H2O (R03026, EC 4.2.1.17). Catalysed by 3-hydroxyacyl-CoA dehydrogenase / enoyl-CoA hydratase / 3-hydroxybutyryl-CoA epimerase: Ssed_1629; 3-hydroxyacyl-CoA dehydrogenase / enoyl-CoA hydratase / 3-hydroxybutyryl-CoA epimerase / enoyl-CoA isomerase: Ssed_0023.
Step 27: (S)-3-Hydroxybutanoyl-CoA <=> Acetoacetyl-CoA. (S)-3-Hydroxybutanoyl-CoA + NAD+ <=> Acetoacetyl-CoA + NADH + H+ (R01975, EC 1.1.1.35). Catalysed by 3-hydroxyacyl-CoA dehydrogenase / enoyl-CoA hydratase / 3-hydroxybutyryl-CoA epimerase: Ssed_1629; 3-hydroxyacyl-CoA dehydrogenase / enoyl-CoA hydratase / 3-hydroxybutyryl-CoA epimerase / enoyl-CoA isomerase: Ssed_0023.
Step 28: Acetoacetyl-CoA <=> Acetyl-CoA. 2 Acetyl-CoA <=> CoA + Acetoacetyl-CoA (R00238, EC 2.3.1.16, 2.3.1.9). Catalysed by acetyl-CoA C-acetyltransferase: Ssed_1473, Ssed_3533; acetyl-CoA acyltransferase: Ssed_0022, Ssed_1628.

[Citrate cycle (TCA cycle, Krebs cycle) (module M00009, complete in this genome)]
Step 1: Acetyl-CoA + Oxaloacetate <=> Citrate. Citrate + CoA <=> Acetyl-CoA + H2O + Oxaloacetate (R00351, EC 2.3.3.1, 2.3.3.5). Catalysed by citrate synthase: Ssed_2819; 2-methylcitrate synthase: Ssed_2112.
Step 2: Citrate <=> Isocitrate. Citrate <=> cis-Aconitate + H2O (R01325, EC 4.2.1.3). Catalysed by aconitate hydratase 2 / 2-methylisocitrate dehydratase: Ssed_0438. Then: Isocitrate <=> cis-Aconitate + H2O (R01900, EC 4.2.1.3). Catalysed by aconitate hydratase 2 / 2-methylisocitrate dehydratase: Ssed_0438. Alternatively: Citrate <=> Isocitrate (R01324, EC 4.2.1.3). Catalysed by aconitate hydratase 2 / 2-methylisocitrate dehydratase: Ssed_0438.
Step 3: Isocitrate <=> 2-Oxoglutarate. Isocitrate + NADP+ <=> Oxalosuccinate + NADPH + H+ (R01899, EC 1.1.1.42). Catalysed by isocitrate dehydrogenase: Ssed_1883. Then: Oxalosuccinate <=> 2-Oxoglutarate + CO2 (R00268, EC 1.1.1.42). Catalysed by isocitrate dehydrogenase: Ssed_1883. Alternatively: Isocitrate + NADP+ <=> 2-Oxoglutarate + CO2 + NADPH + H+ (R00267, EC 1.1.1.42). Catalysed by isocitrate dehydrogenase: Ssed_1883. Alternatively: Isocitrate + NAD+ <=> 2-Oxoglutarate + CO2 + NADH + H+ (R00709, EC 1.1.1.41). Catalysed by isocitrate dehydrogenase (NAD+): Ssed_3318.
Step 4: 2-Oxoglutarate + Enzyme N6-(lipoyl)lysine => [Dihydrolipoyllysine-residue succinyltransferase] S-succinyldihydrolipoyllysine. 2-Oxoglutarate + Thiamin diphosphate <=> 3-Carboxy-1-hydroxypropyl-ThPP + CO2 (R00621, EC 1.2.4.2). Catalysed by 2-oxoglutarate dehydrogenase E1 component: Ssed_2814. Then: 3-Carboxy-1-hydroxypropyl-ThPP + Enzyme N6-(lipoyl)lysine <=> [Dihydrolipoyllysine-residue succinyltransferase] S-succinyldihydrolipoyllysine + Thiamin diphosphate (R03316, EC 1.2.4.2). Catalysed by 2-oxoglutarate dehydrogenase E1 component: Ssed_2814. Alternatively: 2-Oxoglutarate + Enzyme N6-(lipoyl)lysine <=> [Dihydrolipoyllysine-residue succinyltransferase] S-succinyldihydrolipoyllysine + CO2 (R01700, EC 1.2.4.2). Catalysed by 2-oxoglutarate dehydrogenase E1 component: Ssed_2814.
Step 5: [Dihydrolipoyllysine-residue succinyltransferase] S-succinyldihydrolipoyllysine => Succinyl-CoA + Enzyme N6-(dihydrolipoyl)lysine. Succinyl-CoA + Enzyme N6-(dihydrolipoyl)lysine <=> CoA + [Dihydrolipoyllysine-residue succinyltransferase] S-succinyldihydrolipoyllysine (R02570, EC 2.3.1.61). Catalysed by 2-oxoglutarate dehydrogenase E2 component (dihydrolipoamide succinyltransferase): Ssed_2813.
Step 6: Enzyme N6-(dihydrolipoyl)lysine <=> Enzyme N6-(lipoyl)lysine. Enzyme N6-(dihydrolipoyl)lysine + NAD+ <=> Enzyme N6-(lipoyl)lysine + NADH + H+ (R07618, EC 1.8.1.4). Catalysed by dihydrolipoyl dehydrogenase: Ssed_0433.
Alternative to steps 4-5: 2-Oxoglutarate <=> Succinyl-CoA. 2 Reduced ferredoxin + Succinyl-CoA + CO2 + 2 H+ <=> 2 Oxidized ferredoxin + 2-Oxoglutarate + CoA (R01197, EC 1.2.7.11, 1.2.7.3). Catalysed by 2-oxoglutarate/2-oxoacid ferredoxin oxidoreductase subunit alpha: Ssed_1068; 2-oxoglutarate/2-oxoacid ferredoxin oxidoreductase subunit beta: Ssed_1069.
Step 7: Succinyl-CoA <=> Succinate. ATP + Succinate + CoA <=> ADP + Orthophosphate + Succinyl-CoA (R00405, EC 6.2.1.5). Catalysed by succinyl-CoA synthetase alpha subunit: Ssed_2811; succinyl-CoA synthetase beta subunit: Ssed_2812.
Step 8: Succinate <=> Fumarate. Quinone + Succinate <=> Hydroquinone + Fumarate (R02164, EC 1.3.5.1). Catalysed by succinate dehydrogenase flavoprotein subunit: Ssed_4114; succinate dehydrogenase flavoprotein subunit: Ssed_2816; succinate dehydrogenase iron-sulfur subunit: Ssed_2815; succinate dehydrogenase cytochrome b subunit: Ssed_2818; succinate dehydrogenase membrane anchor subunit: Ssed_2817; succinate dehydrogenase iron-sulfur subunit: Ssed_4113; succinate dehydrogenase subunit C: Ssed_4115, Ssed_4116.
Step 9: Fumarate <=> (S)-Malate. (S)-Malate <=> Fumarate + H2O (R01082, EC 4.2.1.2). Catalysed by fumarate hydratase, class I: Ssed_2358; fumarate hydratase, class II: Ssed_0703.
Step 10: (S)-Malate <=> Oxaloacetate. (S)-Malate + NAD+ <=> Oxaloacetate + NADH + H+ (R00342, EC 1.1.1.37). Catalysed by malate dehydrogenase: Ssed_0952.

[Tetrahydrofolate biosynthesis, GTP => THF (module M00126, complete in this genome)]
Step 1: GTP <=> Formamidopyrimidine nucleoside triphosphate. GTP + H2O <=> Formamidopyrimidine nucleoside triphosphate (R00428, EC 3.5.4.16). Catalysed by GTP cyclohydrolase IA: Ssed_0380.
Step 2: Formamidopyrimidine nucleoside triphosphate <=> 2,5-Diaminopyrimidine nucleoside triphosphate. Formamidopyrimidine nucleoside triphosphate + H2O <=> 2,5-Diaminopyrimidine nucleoside triphosphate + Formate (R05046, EC 3.5.4.16). Catalysed by GTP cyclohydrolase IA: Ssed_0380.
Step 3: 2,5-Diaminopyrimidine nucleoside triphosphate <=> 2,5-Diamino-6-(5'-triphosphoryl-3',4'-trihydroxy-2'-oxopentyl)-amino-4-oxopyrimidine (R05048, EC 3.5.4.16). Catalysed by GTP cyclohydrolase IA: Ssed_0380.
Step 4: 2,5-Diamino-6-(5'-triphosphoryl-3',4'-trihydroxy-2'-oxopentyl)-amino-4-oxopyrimidine <=> 7,8-Dihydroneopterin 3'-triphosphate. 7,8-Dihydroneopterin 3'-triphosphate + H2O <=> 2,5-Diamino-6-(5'-triphosphoryl-3',4'-trihydroxy-2'-oxopentyl)-amino-4-oxopyrimidine (R04639, EC 3.5.4.16). Catalysed by GTP cyclohydrolase IA: Ssed_0380.
Step 5: 7,8-Dihydroneopterin 3'-triphosphate <=> Dihydroneopterin phosphate. Reaction R04638. No gene is listed for this step.
Step 6: Dihydroneopterin phosphate <=> 7,8-Dihydroneopterin. Reaction R04621. No gene is listed for this step.
Alternative to steps 5-6: 7,8-Dihydroneopterin 3'-triphosphate <=> 7,8-Dihydroneopterin. 7,8-Dihydroneopterin 3'-triphosphate + 3 H2O <=> 7,8-Dihydroneopterin + 3 Orthophosphate (R04620, EC 3.1.3.1). Catalysed by alkaline phosphatase: Ssed_1098, Ssed_1249, Ssed_1250, Ssed_3974; alkaline phosphatase D: Ssed_0910.
Step 7: 7,8-Dihydroneopterin <=> 6-(Hydroxymethyl)-7,8-dihydropterin. 7,8-Dihydroneopterin <=> Glycolaldehyde + 6-(Hydroxymethyl)-7,8-dihydropterin (R03504, EC 4.1.2.25). Catalysed by 7,8-dihydroneopterin aldolase/epimerase/oxygenase: Ssed_1078.
Step 8: 6-(Hydroxymethyl)-7,8-dihydropterin <=> 6-Hydroxymethyl-7,8-dihydropterin diphosphate. ATP + 6-(Hydroxymethyl)-7,8-dihydropterin <=> AMP + 6-Hydroxymethyl-7,8-dihydropterin diphosphate (R03503, EC 2.7.6.3). Catalysed by 2-amino-4-hydroxy-6-hydroxymethyldihydropteridine diphosphokinase: Ssed_1079, Ssed_3902.
Step 9: From the product of step 7: 6-(Hydroxymethyl)-7,8-dihydropterin <=> Dihydropteroate. 6-(Hydroxymethyl)-7,8-dihydropterin + 4-Aminobenzoate <=> Dihydropteroate + H2O (R03066, EC 2.5.1.15). Catalysed by dihydropteroate synthase: Ssed_3395.
Step 10: From the product of step 8: 6-Hydroxymethyl-7,8-dihydropterin diphosphate <=> Dihydropteroate. 6-Hydroxymethyl-7,8-dihydropterin diphosphate + 4-Aminobenzoate <=> Diphosphate + Dihydropteroate (R03067, EC 2.5.1.15). Catalysed by dihydropteroate synthase: Ssed_3395.
Step 11: Dihydropteroate <=> Dihydrofolate. ATP + Dihydropteroate + L-Glutamate <=> ADP + Orthophosphate + Dihydrofolate (R02237, EC 6.3.2.12, 6.3.2.17). Catalysed by dihydrofolate synthase / folylpolyglutamate synthase: Ssed_1653.
Step 12: Dihydrofolate <=> Tetrahydrofolate. Tetrahydrofolate + NAD+ <=> Dihydrofolate + NADH + H+ (R00936, EC 1.5.1.3). Catalysed by dihydrofolate reductase: Ssed_0959; dihydromonapterin reductase / dihydrofolate reductase: Ssed_4223. Alternatively: Tetrahydrofolate + NADP+ <=> Dihydrofolate + NADPH + H+ (R00939, EC 1.5.1.3). Catalysed by dihydrofolate reductase: Ssed_0959; dihydromonapterin reductase / dihydrofolate reductase: Ssed_4223.

[Pentose phosphate pathway (Pentose phosphate cycle) (module M00004, complete in this genome)]
Step 1: beta-D-Glucose 6-phosphate <=> D-Glucono-1,5-lactone 6-phosphate. beta-D-Glucose 6-phosphate + NADP+ <=> D-Glucono-1,5-lactone 6-phosphate + NADPH + H+ (R02736, EC 1.1.1.363, 1.1.1.49). Catalysed by glucose-6-phosphate 1-dehydrogenase: Ssed_2070. Alternatively: beta-D-Glucose 6-phosphate + NAD+ <=> D-Glucono-1,5-lactone 6-phosphate + NADH + H+ (R10907, EC 1.1.1.363). Catalysed by glucose-6-phosphate 1-dehydrogenase: Ssed_2070.
Step 2: D-Glucono-1,5-lactone 6-phosphate <=> 6-Phospho-D-gluconate. D-Glucono-1,5-lactone 6-phosphate + H2O <=> 6-Phospho-D-gluconate (R02035, EC 3.1.1.31). Catalysed by 6-phosphogluconolactonase: Ssed_2071.
Step 3: 6-Phospho-D-gluconate <=> D-Ribulose 5-phosphate. 6-Phospho-D-gluconate + NADP+ <=> D-Ribulose 5-phosphate + CO2 + NADPH + H+ (R01528, EC 1.1.1.44). Catalysed by 6-phosphogluconate dehydrogenase: Ssed_1461. Alternatively: 6-Phospho-D-gluconate + NAD+ <=> D-Ribulose 5-phosphate + CO2 + NADH + H+ (R10221, EC 1.1.1.343). Catalysed by 6-phosphogluconate dehydrogenase: Ssed_1461.
Step 4: D-Ribulose 5-phosphate <=> D-Xylulose 5-phosphate (R01529, EC 5.1.3.1). Catalysed by ribulose-phosphate 3-epimerase: Ssed_4259.
Step 5: From the product of step 3: D-Ribulose 5-phosphate <=> D-Ribose 5-phosphate. D-Ribose 5-phosphate <=> D-Ribulose 5-phosphate (R01056, EC 5.3.1.6). Catalysed by ribose 5-phosphate isomerase A: Ssed_0898.
Step 6: D-Ribose 5-phosphate + D-Xylulose 5-phosphate <=> Sedoheptulose 7-phosphate + D-Glyceraldehyde 3-phosphate. Sedoheptulose 7-phosphate + D-Glyceraldehyde 3-phosphate <=> D-Ribose 5-phosphate + D-Xylulose 5-phosphate (R01641, EC 2.2.1.1). Catalysed by transketolase: Ssed_0874.
Step 7: Sedoheptulose 7-phosphate + D-Glyceraldehyde 3-phosphate <=> D-Erythrose 4-phosphate + D-Fructose 6-phosphate (R08575, EC 2.2.1.2). Catalysed by transaldolase: Ssed_1185.
Step 8: D-Erythrose 4-phosphate + D-Xylulose 5-phosphate <=> D-Fructose 6-phosphate + D-Glyceraldehyde 3-phosphate. D-Fructose 6-phosphate + D-Glyceraldehyde 3-phosphate <=> D-Erythrose 4-phosphate + D-Xylulose 5-phosphate (R01067, EC 2.2.1.1). Catalysed by transketolase: Ssed_0874.
Step 9: D-Fructose 6-phosphate <=> alpha-D-Glucose 6-phosphate. alpha-D-Glucose 6-phosphate <=> D-Fructose 6-phosphate (R13199, EC 5.3.1.9). Catalysed by glucose-6-phosphate isomerase: Ssed_1184.
Step 10: alpha-D-Glucose 6-phosphate <=> beta-D-Glucose 6-phosphate (R02739, EC 5.1.3.15, 5.3.1.9). Catalysed by glucose-6-phosphate 1-epimerase: Ssed_2697; glucose-6-phosphate isomerase: Ssed_1184.

[Valine/isoleucine biosynthesis, pyruvate => valine / 2-oxobutanoate => isoleucine (module M00019, complete in this genome)]
Step 1: Pyruvate <=> (S)-2-Acetolactate. (S)-2-Acetolactate + CO2 <=> 2 Pyruvate (R00226, EC 2.2.1.6). Catalysed by acetolactate synthase I/II/III large subunit: Ssed_0871, Ssed_2666, Ssed_4165; acetolactate synthase I/III small subunit: Ssed_2667; acetolactate synthase II small subunit: Ssed_4164.
Step 2: (S)-2-Acetolactate <=> 3-Hydroxy-3-methyl-2-oxobutanoic acid (R05071, EC 1.1.1.86). Catalysed by ketol-acid reductoisomerase: Ssed_4166.
Step 3: 3-Hydroxy-3-methyl-2-oxobutanoic acid => (R)-2,3-Dihydroxy-3-methylbutanoate. (R)-2,3-Dihydroxy-3-methylbutanoate + NADP+ <=> 3-Hydroxy-3-methyl-2-oxobutanoic acid + NADPH + H+ (R04440, EC 1.1.1.86). Catalysed by ketol-acid reductoisomerase: Ssed_4166.
